AGORA2 Bacteroides sp D22: NAD metabolism
Organism: Bacteroides sp D22
15 reactions and 14 genes.

- L-aspartate + Water + O2 → Hydrogen peroxide + Ammonium + Oxaloacetate in the cytosol. L-aspartate oxidase (EC 1.4.3.16), encoded by 585544.3.peg.3782.
- L-aspartate + O2 → Hydrogen peroxide + proton + Iminoaspartate in the cytosol. L-aspartate oxidase (EC 1.4.3.16), encoded by 585544.3.3782.peg.
- Dihydroxyacetone phosphate + Iminoaspartate → 2 Water + hydrogenphosphate + quinolinate(2-) in the cytosol. quinolinate synthase (EC 4.1.99.-), encoded by 585544.3.3734.peg.
- 2 proton + 5-Phospho-alpha-D-ribose 1-diphosphate + quinolinate(2-) → Carbon dioxide + Nicotinate D-ribonucleotide + Diphosphate in the cytosol. Nicotinate-Nucleotide Diphosphorylase (Carboxylating) (EC 2.4.2.19), encoded by 585544.3.4888.peg.
- ATP + proton + Nicotinate D-ribonucleotide → Deamino-NAD+ + Diphosphate in the cytosol. Nicotinate-Nucleotide Adenylyltransferase (EC 2.7.7.1, 2.7.7.18), encoded by 585544.3.34.peg.
- ATP + Deamino-NAD+ + Ammonium → AMP + proton + Nicotinamide adenine dinucleotide + Diphosphate in the cytosol. NAD synthase (nh3) (EC 6.3.1.5, 6.3.5.1), encoded by 585544.3.4220.peg.
- ATP + Deamino-NAD+ + L-glutamine + Water → AMP + L-glutamate + proton + Nicotinamide adenine dinucleotide + Diphosphate in the cytosol. NAD Synthase (Glutamine-Hydrolysing) (EC 6.3.5.1), encoded by 585544.3.peg.4220.
- Water + Nicotinate D-ribonucleotide → Nicotinate D-ribonucleoside + hydrogenphosphate in the cytosol. Nicotinate D-Ribonucleotide Phosphohydrolase (EC 3.1.3.-, 3.1.3.5), encoded by 585544.3.peg.1339 or (585544.3.peg.2776 and 585544.3.peg.2777).
- ATP + Nicotinate D-ribonucleoside → ADP + proton + Nicotinate D-ribonucleotide in the cytosol. Nicotinate D-Ribonucleoside Kinase (EC 2.7.1.173), no gene assigned.
- proton + Nicotinate + alpha-D-Ribose 1-phosphate ⇌ Nicotinate D-ribonucleoside + hydrogenphosphate in the cytosol. nucleotide phosphatase (EC 2.4.2.1), encoded by 585544.3.peg.2824 or 585544.3.peg.3140.
- L-aspartate + FMN → Reduced FMN + proton + Iminoaspartate in the cytosol. L-aspartate oxidase (EC 1.4.3.16), encoded by 585544.3.peg.3782.
- ATP + Nicotinamide adenine dinucleotide → ADP + proton + Nicotinamide adenine dinucleotide phosphate in the cytosol. NAD Kinase (EC 2.7.1.23), encoded by 585544.3.peg.654.
- dTTP + Nicotinamide adenine dinucleotide → dTDP + proton + Nicotinamide adenine dinucleotide phosphate in the cytosol. NAD kinase (dTTP) (EC 2.7.1.23), encoded by 585544.3.peg.654.
- proton + Nicotinate + 5-Phospho-alpha-D-ribose 1-diphosphate → Nicotinate D-ribonucleotide + Diphosphate in the cytosol. NAPRTase (EC 2.4.2.11), encoded by 585544.3.peg.10.
- hydrogenphosphate + N-Ribosylnicotinamide ⇌ proton + Nicotinamide + alpha-D-Ribose 1-phosphate in the cytosol. Purine-Nucleoside Phosphorylase (EC 2.4.2.-, 2.4.2.1), encoded by 585544.3.peg.2824 or 585544.3.peg.3140.